One subsystem of Path2Models BMID000000140226, a genome-scale metabolic model of Streptococcus sanguinis (strain SK36): 4 reactions and 4 genes.
The model assigns no subsystems; reactions are grouped by the KEGG pathway of their KEGG reaction, so a group may be only a fragment of its pathway. Arrows are two-way because the pipeline did not curate directions.

1. acetaldehyde:NAD+ oxidoreductase (CoA-acetylating), EC 1.2.1.10
   H(+) + NADH(2-) + acetyl-CoA(4-) ⇌ CoA + acetaldehyde + NAD(+)  (intracellular)
   Genes: SSA_0068 or MetaCyc_GHEN_541_MONOMER
   KEGG R00228

2. (S)-3-Hydroxybutanoyl-CoA hydro-lyase, EC 4.2.1.-, 4.2.1.116, 4.2.1.17, 4.2.1.55
   H2O + crotonoyl-CoA(4-) ⇌ (S)-3-hydroxybutanoyl-CoA(4-)  (intracellular)
   KEGG R03026

3. 3-carboxy-2,5-dihydro-5-oxofuran-2-acetate lyase (decyclizing), EC 5.5.1.5
   3-carboxy-cis,cis-muconate(3-) ⇌ 2-(carboxylatomethyl)-5-oxo-2,5-dihydrofuran-2-ide-3-carboxylate  (intracellular)
   Genes: MetaCyc_GHEN_888_MONOMER
   KEGG R03308

4. R03966, EC 5.3.2.-, 5.3.2.6
   (3E)-2-oxohex-3-enedioate ⇌ (3E)-2-oxohex-3-enedioate  (intracellular)
   Genes: SSA_1150
   KEGG R03966

Genes: SSA_1150, SSA_0068, MetaCyc_GHEN_541_MONOMER, MetaCyc_GHEN_888_MONOMER

Subsystem: Benzoate degradation